One subsystem of Saccharomyces_cerevisiae_(baker's_yeast)_SEED_model (yw595/SEED), a genome-scale metabolic model of Saccharomyces cerevisiae: 10 reactions and 9 genes.
The model file names no subsystems; reactions are grouped by the subsystem or pathway that their identifiers have in BiGG, VMH, KEGG or MetaCyc, so a group may be only a fragment of its pathway.

- Glyceraldehyde3-phosphate + Sedoheptulose7-phosphate <=> ribose-5-phosphate + D-Xylulose5-phosphate in the cytosol. Sedoheptulose-7-phosphate:D-glyceraldehyde-3-phosphate (EC 2.2.1.1), encoded by YBR117CorYPR074C.
- ATP + ribose-5-phosphate <=> AMP + PRPP in the cytosol. ATP:D-ribose-5-phosphate pyrophosphotransferase (EC 2.7.6.1), encoded by YOL061WorYBL068WorYER099CorYHL011CorYKL181W.
- ribose-5-phosphate <=> D-Ribulose5-phosphate in the cytosol. D-Ribose-5-phosphate ketol-isomerase (EC 5.3.1.6), encoded by RKI1.
- D-Ribulose5-phosphate <=> D-Xylulose5-phosphate in the cytosol. D-Ribulose-5-phosphate 3-epimerase (EC 5.1.3.1), encoded by RPE1.
- ATP + D-Ribose <=> ADP + ribose-5-phosphate in the cytosol. ATP:D-ribose 5-phosphotransferase (EC 2.7.1.15), encoded by RBK1.
- Ribose 1-phosphate <=> ribose-5-phosphate in the cytosol. D-Ribose 1,5-phosphomutase (EC 5.4.2.7), encoded by YKL127WorYMR105C.
- Glyceraldehyde3-phosphate + Sedoheptulose7-phosphate <=> D-fructose-6-phosphate + D-Erythrose4-phosphate in the cytosol. Sedoheptulose-7-phosphate:D-glyceraldehyde-3-phosphate (EC 2.2.1.2), encoded by YLR354CorYGR043C.
- H2O + 6-phospho-D-glucono-1-5-lactone <=> H+ + 6-Phospho-D-gluconate in the cytosol. 6-Phospho-D-glucono-1,5-lactone lactonohydrolase (EC 3.1.1.31), encoded by YNR034WorYHR163WorYGR248Wor.
- NADP + 6-Phospho-D-gluconate => NADPH + CO2 + D-Ribulose5-phosphate in the cytosol. 6-Phospho-D-gluconate:NADP+ 2-oxidoreductase (decarboxylating) (EC 1.1.1.351, 1.1.1.44), encoded by YGR256WorYHR183W.
- ADP + deoxyribose-5-phosphate <=> ATP + Thyminose in the cytosol. Deoxyribokinase (EC 2.7.1.15), encoded by RBK1.

Genes: YOL061WorYBL068WorYER099CorYHL011CorYKL181W, YBR117CorYPR074C, YLR354CorYGR043C, RKI1, RPE1, RBK1, YKL127WorYMR105C, YNR034WorYHR163WorYGR248Wor, YGR256WorYHR183W

Subsystem: Pentose phosphate pathway